A KEGG organism pathway
Organism: Mycolicibacterium sp. ELW1
Projected from a reference pathway through KEGG orthologs, so not all of it need apply to this organism.
Only part of this genome's gene assignments is listed here.

Reactions:
- 4-Hydroxy-2-oxopentanoate => Acetaldehyde + Pyruvate. Acetaldehyde + Pyruvate <=> 4-Hydroxy-2-oxopentanoate (R00750, EC 4.1.3.39). Catalysed by 4-hydroxy 2-oxovalerate aldolase: dmpG (ACRDU6_29275).

The pathway described above: Benzoate degradation - Mycolicibacterium sp. ELW1
KEGG pathway myce00362
Class: Metabolism > Xenobiotics biodegradation and metabolism
